One subsystem of m9-EX_glc__D_e:10.0-EX_ade_e:8.33Context_Model (extrevaro/e-merlin), a genome-scale metabolic model of Escherichia coli str. K-12 substr. MG1655: 12 reactions and 31 genes.
The model file names no subsystems; reactions are grouped by the subsystem or pathway that their identifiers have in BiGG, VMH, KEGG or MetaCyc, so a group may be only a fragment of its pathway.

- ADP C10H12N5O10P2 [cytosol] + Phosphate [cytosol] + 4 H+ [periplasm] <=> ATP C10H12N5O13P3 [cytosol] + 3 H+ [cytosol] + H2O [cytosol]. ATP synthase (four protons for one ATP) (periplasm) (EC 3.6.3.14), encoded by (atpC [b3731] and atpD [b3732] and atpG [b3733] and atpA [b3734] and atpH [b3735] and atpF [b3736] and atpE [b3737] and atpB [b3738]) or (atpC [b3731] and atpD [b3732] and atpG [b3733] and atpA [b3734] and atpH [b3735] and atpF [b3736] and atpE [b3737] and atpB [b3738] and atpI [b3739]).
- Gamma-butyrobetainyl-CoA + L-Carnitine <=> L-Carnitinyl-CoA + Gamma-butyrobetaine in the cytosol. Gamma-butyrobetainyl-CoA: carnitine CoA transferase (EC 2.8.3.21), encoded by caiB [b0038].
- L-Carnitinyl-CoA <=> D-carnitinyl-CoA in the cytosol. Carnitine-CoA racemase (EC 5.1.1), encoded by caiD [b0036].
- Crotonobetainyl-CoA + L-Carnitine <=> L-Carnitinyl-CoA + Crotonobetaine in the cytosol. Crotonobetainyl-CoA: carnitine CoA transferase (EC 2.8.3.21), encoded by caiB [b0038].
- L-Carnitinyl-CoA <=> Crotonobetainyl-CoA + H2O in the cytosol. Carnityl-CoA dehydratse (EC 4.2.1.149), encoded by caiD [b0036].
- 5 H+ + 3 NADH + Nitrite => 2 H2O + 3 NAD+ + Ammonium in the cytosol. Nitrite Reductase (NADH) (EC 1.7.1.15, 1.7.1.4), encoded by nirB [b3365] and nirD [b3366].
- ATP C10H12N5O13P3 + Diphosphate <=> ADP C10H12N5O10P2 + Inorganic triphosphate in the cytosol. Polyphosphate kinase, encoded by ppk [b2501].
- ATP C10H12N5O13P3 + Phosphate <=> ADP C10H12N5O10P2 + Diphosphate in the cytosol. Polyphosphate kinase, encoded by ppk [b2501].
- 2 O2 + Ubiquinol-8 => 2 H+ + 2 Superoxide anion + Ubiquinone-8 in the cytosol. Quinol monooxygenase (Ubiquinol-8), encoded by ygiN [b3029].
- H+ + NADPH + Oxidized thioredoxin => NADP+ + Reduced thioredoxin in the cytosol. Thioredoxin reductase (NADPH) (EC 1.6.4.5, 1.8.1.9), encoded by (trxB [b0888] and trxC [b2582]) or (trxB [b0888] and trxA [b3781]).
- 4 H+ [cytosol] + Menaquinone 8 [cytosol] + NADH [cytosol] => Menaquinol 8 [cytosol] + NAD+ [cytosol] + 3 H+ [periplasm]. NADH dehydrogenase (menaquinone-8 & 3 protons) (periplasm) (EC 1.6.5.3), encoded by nuoN [b2276] and nuoM [b2277] and nuoL [b2278] and nuoK [b2279] and nuoJ [b2280] and nuoI [b2281] and nuoH [b2282] and nuoG [b2283] and nuoF [b2284] and nuoE [b2285] and nuoC [b2286] and nuoB [b2287] and nuoA [b2288].
- Menaquinol 8 + 2 O2 => 2 H+ + Menaquinone 8 + 2 Superoxide anion in the cytosol. Quinol monooxygenase (menaquinol 8), encoded by ygiN [b3029].

Genes: atpC, atpD, atpG, atpA, atpH, atpF, atpE, atpB, atpI, caiB, caiD, nuoN, nuoM, nuoL, nuoK, nuoJ, nuoI, nuoH, nuoG, nuoF, nuoE, nuoC, nuoB, nuoA, nirB, nirD, ppk, ygiN, trxB, trxC, trxA

Subsystem: Oxidative Phosphorylation